Transport in Candidatus Gastranaerophilales bacterium HUM_12
Subsystem of 1916225.0 (lanl/friendlyNets), a genome-scale metabolic model of Candidatus Gastranaerophilales bacterium HUM_12. It holds 67 reactions and 20 genes.
The model file names no subsystems; reactions are grouped by the subsystem or pathway that their identifiers have in BiGG, VMH, KEGG or MetaCyc, so a group may be only a fragment of its pathway.

reaction | equation | compartment | EC | gene rule | PMID
rxn05318_c0: ADNt2r | H+ [extracellular space] + Adenosine [extracellular space] <-> Adenosine [cytosol] + H+ [cytosol] | several | - | DAB00195.1 | -
rxn10344_c0: Lead (Pb+2) ABC transporter | Pb [cytosol] + H2O [cytosol] + ATP [cytosol] -> Pb [extracellular space] + ADP [cytosol] + Phosphate [cytosol] + H+ [cytosol] | several | - | DAB02588.1 or DAB01833.1 | -
rxn05542_c0: oligopeptide-transporting ATPase | L-alanylglycine [extracellular space] + H2O [cytosol] + ATP [cytosol] -> L-alanylglycine [cytosol] + ADP [cytosol] + Phosphate [cytosol] + H+ [cytosol] | several | 3.6.3.23, 3.A.1.5.- | DAB03139.1 or DAB03172.1 or DAB03106.1 | -
rxn08376_c0: deoxyuridine transport in via proton symport (periplasm) | Deoxyuridine [extracellular space] + H+ [extracellular space] <-> Deoxyuridine [cytosol] + H+ [cytosol] | several | - | DAB00195.1 | -
rxn05545_c0: Dipeptide transport via ABC system (ala-thr) | ala-L-Thr-L [extracellular space] + H2O [cytosol] + ATP [cytosol] -> ala-L-Thr-L [cytosol] + ADP [cytosol] + Phosphate [cytosol] + H+ [cytosol] | several | 3.A.1.5.- | DAB03139.1 or DAB03172.1 or DAB03106.1 | -
rxn05541_c0: Dipeptide transport via ABC system (ala-glu) | ala-L-glu-L [extracellular space] + H2O [cytosol] + ATP [cytosol] -> ala-L-glu-L [cytosol] + ADP [cytosol] + Phosphate [cytosol] + H+ [cytosol] | several | 3.A.1.5.- | DAB03139.1 or DAB03172.1 or DAB03106.1 | -
rxn05516_c0: Cadmium-translocating P-type ATPase | Cd2+ [cytosol] + H2O [cytosol] + ATP [cytosol] -> Cd2+ [extracellular space] + ADP [cytosol] + Phosphate [cytosol] + H+ [cytosol] | several | 3.6.3.3, 3.6.3.46, 3.A.3.-.- | DAB02588.1 or DAB01833.1 | -
rxn05316_c0: INSt2r | Inosine [extracellular space] + H+ [extracellular space] <-> H+ [cytosol] + Inosine [cytosol] | several | - | DAB00195.1 | -
rxn05158_c0: ATP phosphohydrolase (glycerol-3-phosphate-importing) | Glycerol-3-phosphate [extracellular space] + H2O [cytosol] + ATP [cytosol] -> ADP [cytosol] + Phosphate [cytosol] + H+ [cytosol] + Glycerol-3-phosphate [cytosol] | several | 3.6.3.20, 7.6.2.j | DAB02242.1 | -
rxn05298_c0: Na+/glutamate symport | L-Glutamate [extracellular space] + Na+ [extracellular space] <-> Na+ [cytosol] + L-Glutamate [cytosol] | several | - | DAB02591.1 | -
rxn05297_c0: GLUt2 | L-Glutamate [extracellular space] + H+ [extracellular space] <-> L-Glutamate [cytosol] + H+ [cytosol] | several | - | DAB02591.1 | -
rxn05198_c0: Transport of cytidine, extracellular | Cytidine [extracellular space] + H+ [extracellular space] <-> Cytidine [cytosol] + H+ [cytosol] | several | - | DAB00195.1 | -
rxn05200_c0: Transport of thymidine, extracellular | Thymidine [extracellular space] + H+ [extracellular space] <-> Thymidine [cytosol] + H+ [cytosol] | several | - | DAB00195.1 | -
rxn05500_c0: L-arabinose transport via proton symport | L-Arabinose [extracellular space] + H+ [extracellular space] <-> L-Arabinose [cytosol] + H+ [cytosol] | several | - | DAB02321.1 | -
rxn05539_c0: oligopeptide-transporting ATPase | Cys-Gly [extracellular space] + H2O [cytosol] + ATP [cytosol] -> Cys-Gly [cytosol] + ADP [cytosol] + Phosphate [cytosol] + H+ [cytosol] | several | 3.6.3.23, 3.A.1.5.- | DAB03139.1 or DAB03172.1 or DAB03106.1 | -
rxn08153_c0: arginine/ornithine antiporter (periplasm) | L-Arginine [extracellular space] + Ornithine [cytosol] <-> L-Arginine [cytosol] + Ornithine [extracellular space] | several | - | DAB02055.1 | -
rxn05174_c0: nickel transport via ABC system | Ni2+ [extracellular space] + H2O [cytosol] + ATP [cytosol] -> Ni2+ [cytosol] + ADP [cytosol] + Phosphate [cytosol] + H+ [cytosol] | several | 3.6.3.24, 7.2.2.i | DAB03138.1 or DAB03927.1 | -
rxn05595_c0: potassium irreversible transport via proton symporter | K+ [extracellular space] + H+ [extracellular space] <-> K+ [cytosol] + H+ [cytosol] | several | 2.A.37.-.- | DAB01374.1 or DAB01373.1 | -
rxn05535_c0: oligopeptide-transporting ATPase | Gly-Met [extracellular space] + H2O [cytosol] + ATP [cytosol] -> Gly-Met [cytosol] + ADP [cytosol] + Phosphate [cytosol] + H+ [cytosol] | several | 3.6.3.23, 3.A.1.5.- | DAB03139.1 or DAB03172.1 or DAB03106.1 | -
rxn05317_c0: Transport of deoxyadenosine, extracellular | Deoxyadenosine [extracellular space] + H+ [extracellular space] <-> Deoxyadenosine [cytosol] + H+ [cytosol] | several | - | DAB00195.1 | -
rxn05199_c0: Uridine permease | Uridine [extracellular space] + H+ [extracellular space] <-> H+ [cytosol] + Uridine [cytosol] | several | - | DAB00195.1 | -
rxn05533_c0: oligopeptide-transporting ATPase | ala-L-asp-L [extracellular space] + H2O [cytosol] + ATP [cytosol] -> ala-L-asp-L [cytosol] + ADP [cytosol] + Phosphate [cytosol] + H+ [cytosol] | several | 3.6.3.23, 3.A.1.5.- | DAB03139.1 or DAB03172.1 or DAB03106.1 | -
rxn05205_c0: Transport of deoxycytidine, extracellular | Deoxycytidine [extracellular space] + H+ [extracellular space] <-> H+ [cytosol] + Deoxycytidine [cytosol] | several | - | DAB00195.1 | -
rxn12850_c0: Gly-Phe ABC transporters | Gly-Phe [extracellular space] + H2O [cytosol] + ATP [cytosol] -> ADP [cytosol] + Phosphate [cytosol] + H+ [cytosol] + Gly-Phe [cytosol] | several | 3.A.1.5.- | DAB03139.1 or DAB03172.1 or DAB03106.1 | -
rxn05671_c0: D-xylose transport in via proton symport | Xylose [extracellular space] + H+ [extracellular space] <-> Xylose [cytosol] + H+ [cytosol] | several | - | DAB02321.1 | -
rxn12848_c0: Gly-Cys ABC transporters | Gly-Cys [extracellular space] + H2O [cytosol] + ATP [cytosol] -> ADP [cytosol] + Phosphate [cytosol] + H+ [cytosol] + Gly-Cys [cytosol] | several | 3.A.1.5.- | DAB03139.1 or DAB03172.1 or DAB03106.1 | -
rxn08323_c0: deoxyguanosine transport in via proton symport (periplasm) | Deoxyguanosine [extracellular space] + H+ [extracellular space] <-> H+ [cytosol] + Deoxyguanosine [cytosol] | several | - | DAB00195.1 | -
rxn05547_c0: oligopeptide-transporting ATPase | Gly-Gln [extracellular space] + H2O [cytosol] + ATP [cytosol] -> ADP [cytosol] + Phosphate [cytosol] + H+ [cytosol] + Gly-Gln [cytosol] | several | 3.6.3.23, 3.A.1.5.- | DAB03139.1 or DAB03172.1 or DAB03106.1 | -
rxn08343_c0: deoxyinosine transport in via proton symport (periplasm) | Deoxyinosine [extracellular space] + H+ [extracellular space] <-> Deoxyinosine [cytosol] + H+ [cytosol] | several | - | DAB00195.1 | -
rxn05566_c0: D-galactose transport in via proton symport | Galactose [extracellular space] + H+ [extracellular space] <-> Galactose [cytosol] + H+ [cytosol] | several | - | DAB02321.1 | -
rxn08475_c0: iron (II) transport via diffusion (extracellular to periplasm) | Fe2+ [cytosol] <-> Fe2+ [extracellular space] | several | - | DAB03642.1 | -
rxn05170_c0: Maltose-ABC transport | Maltose [extracellular space] + H2O [cytosol] + ATP [cytosol] -> ADP [cytosol] + Phosphate [cytosol] + H+ [cytosol] + Maltose [cytosol] | several | 3.6.3.18, 3.6.3.19, 3.A.1.1.- | DAB00814.1 or DAB00815.1 | -
rxn12851_c0: Gly-Try ABC transporters | Gly-Tyr [extracellular space] + H2O [cytosol] + ATP [cytosol] -> ADP [cytosol] + Phosphate [cytosol] + H+ [cytosol] + Gly-Tyr [cytosol] | several | 3.A.1.5.- | DAB03139.1 or DAB03172.1 or DAB03106.1 | -
rxn08241_c0: cobalt (Co+2) transport via diffusion (extracellular to periplasm) | Co2+ [cytosol] <-> Co2+ [extracellular space] | several | - | DAB03901.1 | -
rxn08715_c0: Mercury (Hg+2) ABC transporter (periplasm) | Hg2+ [cytosol] + H2O [cytosol] + ATP [cytosol] -> Hg2+ [extracellular space] + ADP [cytosol] + Phosphate [cytosol] + H+ [cytosol] | several | - | DAB02588.1 or DAB01833.1 | -
rxn05544_c0: oligopeptide-transporting ATPase | Ala-Leu [extracellular space] + H2O [cytosol] + ATP [cytosol] -> ADP [cytosol] + Phosphate [cytosol] + H+ [cytosol] + Ala-Leu [cytosol] | several | 3.6.3.23, 3.A.1.5.- | DAB03139.1 or DAB03172.1 or DAB03106.1 | -
rxn05537_c0: oligopeptide-transporting ATPase | gly-asp-L [extracellular space] + H2O [cytosol] + ATP [cytosol] -> ADP [cytosol] + Phosphate [cytosol] + H+ [cytosol] + gly-asp-L [cytosol] | several | 3.6.3.23 | DAB03139.1 or DAB03172.1 or DAB03106.1 | -
rxn05313_c0: phosphate transport in/out via three Na+ symporter | Phosphate [extracellular space] + 3 Na+ [extracellular space] <-> Phosphate [cytosol] + 3 Na+ [cytosol] | several | 2.A.58.-.- | DAB04281.1 | -
rxn05538_c0: Dipeptide transport via ABC system (gly-pro-L) | gly-pro-L [extracellular space] + H2O [cytosol] + ATP [cytosol] -> ADP [cytosol] + Phosphate [cytosol] + H+ [cytosol] + gly-pro-L [cytosol] | several | 3.A.1.5.- | DAB03139.1 or DAB03172.1 or DAB03106.1 | -
rxn12849_c0: Gly-Leu ABC transporters | Gly-Leu [extracellular space] + H2O [cytosol] + ATP [cytosol] -> ADP [cytosol] + Phosphate [cytosol] + H+ [cytosol] + Gly-Leu [cytosol] | several | 3.A.1.5.- | DAB03139.1 or DAB03172.1 or DAB03106.1 | -
rxn05223_c0: Biotin ABC transporter | BIOT [extracellular space] + H2O [cytosol] + ATP [cytosol] -> ADP [cytosol] + Phosphate [cytosol] + H+ [cytosol] + BIOT [cytosol] | several | - | DAB02576.1 | -
rxn05534_c0: Dipeptide transport via ABC system (gly-glu) | gly-glu-L [extracellular space] + H2O [cytosol] + ATP [cytosol] -> ADP [cytosol] + Phosphate [cytosol] + H+ [cytosol] + gly-glu-L [cytosol] | several | - | DAB03139.1 or DAB03172.1 or DAB03106.1 | -
rxn05540_c0: oligopeptide-transporting ATPase | Ala-Gln [extracellular space] + H2O [cytosol] + ATP [cytosol] -> ADP [cytosol] + Phosphate [cytosol] + H+ [cytosol] + Ala-Gln [cytosol] | several | 3.6.3.23, 3.A.1.5.- | DAB03139.1 or DAB03172.1 or DAB03106.1 | -
rxn05536_c0: Dipeptide transport via ABC system (met-ala) | met-L-ala-L [extracellular space] + H2O [cytosol] + ATP [cytosol] -> ADP [cytosol] + Phosphate [cytosol] + H+ [cytosol] + met-L-ala-L [cytosol] | several | 3.A.1.5.- | DAB03139.1 or DAB03172.1 or DAB03106.1 | -
rxn05546_c0: Dipeptide transport via ABC system (gly-asn) | gly-asn-L [extracellular space] + H2O [cytosol] + ATP [cytosol] -> gly-asn-L [cytosol] + ADP [cytosol] + Phosphate [cytosol] + H+ [cytosol] | several | 3.A.1.5.- | DAB03139.1 or DAB03172.1 or DAB03106.1 | -
rxn05543_c0: oligopeptide-transporting ATPase | Ala-His [extracellular space] + H2O [cytosol] + ATP [cytosol] -> ADP [cytosol] + Phosphate [cytosol] + H+ [cytosol] + Ala-His [cytosol] | several | 3.6.3.23, 3.A.1.5.- | DAB03139.1 or DAB03172.1 or DAB03106.1 | -
rxn05319_c0: H2Ot5 | H2O [cytosol] -> H2O [extracellular space] | several | - | - | -
rxn05195_c0: ATP phosphohydrolase (ferric-ion-transporting) | fe3 [extracellular space] + H2O [cytosol] + ATP [cytosol] -> fe3 [cytosol] + ADP [cytosol] + Phosphate [cytosol] + H+ [cytosol] | several | 3.6.3.30, 7.2.2.e | - | -
rxn05468_c0: O2 transport via diffusion | O2 [extracellular space] <-> O2 [cytosol] | several | - | - | -
rxn05467_c0: CO2 transporter via diffusion | CO2 [extracellular space] <-> CO2 [cytosol] | several | - | - | -
rxn05514_c0: calcium transport in/out via proton antiporter | Ca2+ [extracellular space] + H+ [cytosol] -> Ca2+ [cytosol] + H+ [extracellular space] | several | 2.A.19.-.- | - | -
rxn05148_c0: Heme transport via ABC system | H2O [cytosol] + ATP [cytosol] + Heme [extracellular space] -> ADP [cytosol] + Phosphate [cytosol] + Heme [cytosol] + H+ [cytosol] | several | - | - | -
rxn09657_c0: Thiamine transporter | H+ [extracellular space] + Thiamin [extracellular space] -> Thiamin [cytosol] + H+ [cytosol] | several | - | - | -
rxn05315_c0: ZN2t4 | Zn2+ [extracellular space] + H+ [cytosol] + K+ [cytosol] -> Zn2+ [cytosol] + H+ [extracellular space] + K+ [extracellular space] | several | - | - | -
rxn05663_c0: L-tryptophan transport in via proton symport | L-Tryptophan [extracellular space] + H+ [extracellular space] -> L-Tryptophan [cytosol] + H+ [cytosol] | several | 2.A.3.1.- | - | -
rxn05618_c0: manganese transport in via proton symport | Mn2+ [extracellular space] + H+ [extracellular space] -> Mn2+ [cytosol] + H+ [cytosol] | several | 2.A.55.-.- | - | -
rxn07917_c0: 1,2 diacylglycerol transport via flipping (periplasm to cytoplasm, n-C18:0) | 1,2-Diacyl-sn-glycerol dioctadecanoyl [extracellular space] -> 1,2-Diacyl-sn-glycerol dioctadecanoyl [cytosol] | several | - | - | -
rxn08676_c0: Reduced glutathione via ABC system (periplasm) | H2O [cytosol] + ATP [cytosol] + GSH [extracellular space] -> ADP [cytosol] + Phosphate [cytosol] + GSH [cytosol] + H+ [cytosol] | several | 7.4.2.i | - | -
rxn08233_c0: Chloride/proton antiport | H+ [cytosol] + 2 Cl- [extracellular space] -> H+ [extracellular space] + 2 Cl- [cytosol] | several | - | - | -
rxn29260_c0: TRANS-RXNBWI-115525 | H+ [cytosol] + fe3 [extracellular space] -> H+ [extracellular space] + fe3 [cytosol] | several | - | - | -
rxn10481_c0: Copper transport via ABC system | Cu2+ [extracellular space] + H2O [cytosol] + ATP [cytosol] -> Cu2+ [cytosol] + ADP [cytosol] + Phosphate [cytosol] + H+ [cytosol] | several | - | DAB02588.1 or DAB01833.1 | -
rxn05528_c0: Copper-transporting ATPase | H2O [cytosol] + ATP [cytosol] + Cu2+ [cytosol] -> ADP [cytosol] + Phosphate [cytosol] + Cu2+ [extracellular space] + H+ [cytosol] | several | 3.6.3.-, 3.6.3.4, 3.A.3.-.- | DAB02588.1 or DAB01833.1 | -
rxn05616_c0: magnesium transport in/out via permease (no H+) | Mg [cytosol] <-> Mg [extracellular space] | several | 1.A.35.-.- | DAB03901.1 | -
rxn08924_c0: Mg2+-importing ATPase | H2O [cytosol] + ATP [cytosol] + Mg [extracellular space] -> ADP [cytosol] + Phosphate [cytosol] + H+ [cytosol] + Mg [cytosol] | several | 3.6.3.2, 7.2.2.m | - | -
rxn08921_c0: magnesium (Mg+2) transport in/out via proton antiport (periplasm) | 2 H+ [cytosol] + Mg [extracellular space] -> 2 H+ [extracellular space] + Mg [cytosol] | several | - | - | -
rxn14424_c0: cytochrome-aa oxidase (2 protons translocated) | cytochrome-aa-red [cytosol] + 0.5 O2 [cytosol] + 4 H+ [cytosol] -> cytochrome-aa-ox [cytosol] + H2O [cytosol] + 2 H+ [extracellular space] | several | - | - | -
rxn14423_c0: cytochrome-aa reductase (menaquinol: 2 protons) | Menaquinol 8 [cytosol] + cytochrome-aa-ox [cytosol] -> 2 H+ [extracellular space] + Menaquinone 8 [cytosol] + cytochrome-aa-red [cytosol] | several | - | - | -